Valine, leucine and isoleucine biosynthesis - Aeromonas sp. ASNIH5
KEGG pathway aes00290
Organism: Aeromonas sp. ASNIH5 (Prokaryotes > Bacteria > other Gammaproteobacteria > Aeromonas)
Genes are placed on KEGG's reference pathway by orthology. The organism may not use every step.
Only part of this genome's gene assignments is listed here.
Class: Metabolism > Amino acid metabolism

Valine/isoleucine biosynthesis, pyruvate => valine / 2-oxobutanoate => isoleucine (module M00019, complete in this genome):
(1) Pyruvate => (S)-2-Acetolactate. (S)-2-Acetolactate + CO2 <=> 2 Pyruvate (R00226, EC 2.2.1.6). Catalysed by acetolactate synthase I/II/III large subunit: C2U30_13370, C2U30_18895; acetolactate synthase I/III small subunit: C2U30_18905; acetolactate synthase II small subunit: C2U30_13365.
(2) (S)-2-Acetolactate <=> 3-Hydroxy-3-methyl-2-oxobutanoic acid. Reaction R05071.
(3) 3-Hydroxy-3-methyl-2-oxobutanoic acid <=> (R)-2,3-Dihydroxy-3-methylbutanoate. Reaction R04440.
(4) (R)-2,3-Dihydroxy-3-methylbutanoate => 3-Methyl-2-oxobutanoic acid. (R)-2,3-Dihydroxy-3-methylbutanoate <=> 3-Methyl-2-oxobutanoic acid + H2O (R04441, EC 4.2.1.9). Catalysed by dihydroxy-acid dehydratase: C2U30_13355.
(5) 3-Methyl-2-oxobutanoic acid => L-Valine. L-Valine + 2-Oxoglutarate <=> 3-Methyl-2-oxobutanoic acid + L-Glutamate (R01214, EC 2.6.1.42). Catalysed by branched-chain amino acid aminotransferase: C2U30_13360.
(6) New starting compound: 2-Oxobutanoate => (S)-2-Aceto-2-hydroxybutanoate. Pyruvate + 2-Oxobutanoate <=> (S)-2-Aceto-2-hydroxybutanoate + CO2 (R08648, EC 2.2.1.6). Catalysed by acetolactate synthase I/II/III large subunit: C2U30_13370, C2U30_18895; acetolactate synthase I/III small subunit: C2U30_18905; acetolactate synthase II small subunit: C2U30_13365.
(7) (S)-2-Aceto-2-hydroxybutanoate <=> (R)-3-Hydroxy-3-methyl-2-oxopentanoate. Reaction R05069.
(8) (R)-3-Hydroxy-3-methyl-2-oxopentanoate <=> (R)-2,3-Dihydroxy-3-methylpentanoate. Reaction R05068.
(9) (R)-2,3-Dihydroxy-3-methylpentanoate => (S)-3-Methyl-2-oxopentanoic acid. (R)-2,3-Dihydroxy-3-methylpentanoate <=> (S)-3-Methyl-2-oxopentanoic acid + H2O (R05070, EC 4.2.1.9). Catalysed by dihydroxy-acid dehydratase: C2U30_13355.
(10) (S)-3-Methyl-2-oxopentanoic acid => L-Isoleucine. L-Isoleucine + 2-Oxoglutarate <=> (S)-3-Methyl-2-oxopentanoic acid + L-Glutamate (R02199, EC 2.6.1.42). Catalysed by branched-chain amino acid aminotransferase: C2U30_13360.

Leucine biosynthesis, 2-oxoisovalerate => 2-oxoisocaproate (module M00432, complete in this genome):
(1) 3-Methyl-2-oxobutanoic acid + Acetyl-CoA => alpha-Isopropylmalate. alpha-Isopropylmalate + CoA <=> Acetyl-CoA + 3-Methyl-2-oxobutanoic acid + H2O (R01213, EC 2.3.3.13). Catalysed by 2-isopropylmalate synthase: leuA (C2U30_00570), C2U30_18870.
(2) alpha-Isopropylmalate <=> (2R,3S)-3-Isopropylmalate. alpha-Isopropylmalate <=> 2-Isopropylmaleate + H2O (R03968, EC 4.2.1.33). Catalysed by 3-isopropylmalate/(R)-2-methylmalate dehydratase large subunit: leuC (C2U30_18860); 3-isopropylmalate/(R)-2-methylmalate dehydratase small subunit: leuD (C2U30_18855). Then: (2R,3S)-3-Isopropylmalate <=> 2-Isopropylmaleate + H2O (R04001, EC 4.2.1.33). Catalysed by 3-isopropylmalate/(R)-2-methylmalate dehydratase large subunit: leuC; 3-isopropylmalate/(R)-2-methylmalate dehydratase small subunit: leuD.
(3) (2R,3S)-3-Isopropylmalate => 4-Methyl-2-oxopentanoate. (2R,3S)-3-Isopropylmalate + NAD+ <=> (2S)-2-Isopropyl-3-oxosuccinate + NADH + H+ (R04426, EC 1.1.1.85). Catalysed by 3-isopropylmalate dehydrogenase: leuB (C2U30_18865). Then: 4-Methyl-2-oxopentanoate + CO2 <=> (2S)-2-Isopropyl-3-oxosuccinate (R01652). Non-enzymatic.

Isoleucine biosynthesis, pyruvate => 2-oxobutanoate (module M00535, partly present):
(1) Pyruvate => (R)-2-Methylmalate. Reaction R07399.
(2) (R)-2-Methylmalate => 2-Methylmaleate. (R)-2-Methylmalate <=> 2-Methylmaleate + H2O (R03896, EC 4.2.1.35). Catalysed by 3-isopropylmalate/(R)-2-methylmalate dehydratase large subunit: leuC; 3-isopropylmalate/(R)-2-methylmalate dehydratase small subunit: leuD.
(3) 2-Methylmaleate => D-erythro-3-Methylmalate. 2-Methylmaleate + H2O <=> D-erythro-3-Methylmalate (R03898, EC 4.2.1.35). Catalysed by 3-isopropylmalate/(R)-2-methylmalate dehydratase large subunit: leuC; 3-isopropylmalate/(R)-2-methylmalate dehydratase small subunit: leuD.
(4) D-erythro-3-Methylmalate => 2-Oxobutanoate. 2-Oxobutanoate + CO2 + NADH + H+ <=> D-erythro-3-Methylmalate + NAD+ (R00994, EC 1.1.1.85). Catalysed by 3-isopropylmalate dehydrogenase: leuB.

Further reactions:
  L-Threonine => 2-Oxobutanoate. L-Threonine <=> 2-Oxobutanoate + Ammonia (R00996, EC 4.3.1.19). Catalysed by threonine dehydratase: ilvA (C2U30_13350).
  3-Methyl-2-oxobutanoic acid <=> L-Valine. L-Valine + Pyruvate <=> 3-Methyl-2-oxobutanoic acid + L-Alanine (R01215, EC 2.6.1.66). Catalysed by valine--pyruvate aminotransferase: C2U30_13910; alanine-synthesizing transaminase: C2U30_05330.
  L-Leucine <=> 4-Methyl-2-oxopentanoate. L-Leucine + 2-Oxoglutarate <=> 4-Methyl-2-oxopentanoate + L-Glutamate (R01090, EC 2.6.1.42). Catalysed by branched-chain amino acid aminotransferase: C2U30_13360.

Modules complete in this genome:
  Valine/isoleucine biosynthesis, pyruvate => valine / 2-oxobutanoate => isoleucine (M00019)
  Isoleucine biosynthesis, threonine => 2-oxobutanoate => isoleucine (M00570)
  Leucine biosynthesis, 2-oxoisovalerate => 2-oxoisocaproate (M00432)
